One subsystem of EMBL GEMs Lactobacillus vaginalis DSM 5837 ATCC 49540, a genome-scale metabolic model of Lactobacillus vaginalis DSM 5837 ATCC 49540: 8 reactions and 1 gene.
The model file names no subsystems; reactions are grouped by the subsystem or pathway that their identifiers have in BiGG, VMH, KEGG or MetaCyc, so a group may be only a fragment of its pathway.

1. 3 Hydroxyacyl ACPCoA Transacylase
   (R)-3-Hydroxydecanoyl-[acyl-carrier protein] + Coenzyme A <-> Acyl carrier protein + (R)-Hydroxydecanoyl-CoA  (cytosol)

2. 3 Hydroxyacyl ACPCoA Transacylase
   (R)-3-Hydroxydodecanoyl-[acyl-carrier protein] + Coenzyme A <-> Acyl carrier protein + (R)-3-Hydroxydodecanoyl-CoA  (cytosol)

3. 3 Hydroxyacyl ACPCoA Transacylase
   (R)-3-Hydroxyhexanoyl-[acyl-carrier protein] + Coenzyme A <-> Acyl carrier protein + (R)-Hydroxyhexanoyl-CoA  (cytosol)

4. 3 Hydroxyacyl ACPCoA Transacylase
   (R)-3-Hydroxyoctanoyl-[acyl-carrier protein] + Coenzyme A <-> Acyl carrier protein + (R)-Hydroxyoctanoyl-CoA  (cytosol)

5. 3R  3 Hydroxyacyl CoANADP oxidoreductase, EC 1.1.1.36
   3-Oxooctanoyl-CoA + H+ + Nicotinamide adenine dinucleotide phosphate - reduced <-> Nicotinamide adenine dinucleotide phosphate + (R)-Hydroxyoctanoyl-CoA  (cytosol)
   Genes: N4627_RS03665 [WP_003716892_1]

6. 3R  3 Hydroxyacyl CoANADP oxidoreductase, EC 1.1.1.36
   3-Oxohexanoyl-CoA + H+ + Nicotinamide adenine dinucleotide phosphate - reduced <-> Nicotinamide adenine dinucleotide phosphate + (R)-Hydroxyhexanoyl-CoA  (cytosol)
   Genes: N4627_RS03665 [WP_003716892_1]

7. R  Hydroxyacyl CoANADP oxidoreductase
   3-Oxododecanoyl-CoA + H+ + Nicotinamide adenine dinucleotide phosphate - reduced <-> Nicotinamide adenine dinucleotide phosphate + (R)-3-Hydroxydodecanoyl-CoA  (cytosol)
   Genes: N4627_RS03665 [WP_003716892_1]

8. 3R  3 Hydroxyacyl CoANADP oxidoreductase, EC 1.1.1.36
   3-Oxodecanoyl-CoA + H+ + Nicotinamide adenine dinucleotide phosphate - reduced <-> Nicotinamide adenine dinucleotide phosphate + (R)-Hydroxydecanoyl-CoA  (cytosol)
   Genes: N4627_RS03665 [WP_003716892_1]

Subsystem: PHAs Metabolism